Pathway: Biosynthesis of secondary metabolites - Terrisporobacter vanillatitrophus (part 2 of 2)
KEGG pathway tvt01110
Organism: Terrisporobacter vanillatitrophus (Prokaryotes > Bacteria > Clostridia > Terrisporobacter)
Derived from the reference map by orthology, which does not show that the pathway is active here.
Only part of this genome's gene assignments is listed here.

Further reactions:
* Prephenate <=> Phenylpyruvate. Prephenate <=> Phenylpyruvate + H2O + CO2 (R01373, EC 4.2.1.51). Catalysed by chorismate mutase / prephenate dehydratase: pheA.
* Phenylpyruvate <=> L-Phenylalanine. L-Phenylalanine + 2-Oxoglutarate <=> Phenylpyruvate + L-Glutamate (R00694, EC 2.6.1.1, 2.6.1.9). Catalysed by histidinol-phosphate aminotransferase: hisC_1; aspartate aminotransferase: dapX_1 (TVTCOM_22970).
* L-Ornithine <=> D-Ornithine (R00672, EC 5.1.1.12). Catalysed by ornithine racemase: orr (TVTCOM_18840).
* L-Arogenate <=> L-Phenylalanine. L-Arogenate <=> L-Phenylalanine + H2O + CO2 (R00691, EC 4.2.1.51). Catalysed by chorismate mutase / prephenate dehydratase: pheA.
* trans,trans-Farnesyl diphosphate <=> di-trans,poly-cis-Undecaprenyl diphosphate. trans,trans-Farnesyl diphosphate + 8 Isopentenyl diphosphate <=> di-trans,poly-cis-Undecaprenyl diphosphate + 8 Diphosphate (R06447, EC 2.5.1.31). Catalysed by undecaprenyl diphosphate synthase: uppS (TVTCOM_13490), ispU (TVTCOM_21280).
* Acetyl-CoA <=> Malonyl-CoA. ATP + Acetyl-CoA + HCO3- <=> ADP + Orthophosphate + Malonyl-CoA (R00742, EC 6.4.1.2). Catalysed by acetyl-CoA carboxylase, biotin carboxylase subunit: accC_1 (TVTCOM_05550), accC_2 (TVTCOM_29850); acetyl-CoA carboxylase carboxyl transferase subunit beta: accD (TVTCOM_05560).
* cis-beta-D-Glucosyl-2-hydroxycinnamate <=> cis-2-Hydroxycinnamate. cis-beta-D-Glucosyl-2-hydroxycinnamate + H2O <=> cis-2-Hydroxycinnamate + D-Glucose (R04998, EC 3.2.1.21). Catalysed by beta-glucosidase: bglB (TVTCOM_07180).
* L-Aspartate <=> Oxaloacetate. L-Aspartate + 2-Oxoglutarate <=> Oxaloacetate + L-Glutamate (R00355, EC 2.6.1.1). Catalysed by aspartate aminotransferase: dapX_1.
* Pyruvate <=> Phosphoenolpyruvate. ATP + Pyruvate <=> ADP + Phosphoenolpyruvate (R00200, EC 2.7.1.40). Catalysed by pyruvate kinase: pyk_1 (TVTCOM_03150), pyk_2 (TVTCOM_04670).
* Pyruvate <=> Acetyl-CoA. Pyruvate + CoA + NAD+ <=> Acetyl-CoA + CO2 + NADH + H+ (R00209, EC 1.2.1.104). Catalysed by dihydrolipoyl dehydrogenase: lpdA; pyruvate dehydrogenase E2 component (dihydrolipoyllysine-residue acetyltransferase): pdhC (TVTCOM_18820).
* Pyruvate <=> Acetyl-CoA. 2 Reduced ferredoxin + Acetyl-CoA + CO2 + 2 H+ <=> 2 Oxidized ferredoxin + Pyruvate + CoA (R01196, EC 1.2.7.1, 1.2.7.11). Catalysed by pyruvate ferredoxin oxidoreductase beta subunit: porB (TVTCOM_25810); 2-oxoglutarate/2-oxoacid ferredoxin oxidoreductase subunit alpha: korA (TVTCOM_37880); 2-oxoglutarate/2-oxoacid ferredoxin oxidoreductase subunit beta: korB (TVTCOM_37870).
* Sinapyl alcohol <=> Syringyl lignin (R03919, EC 1.11.1.21). Catalysed by catalase-peroxidase: katG (TVTCOM_17860).
* L-Tyrosine <=> 3-(4-Hydroxyphenyl)pyruvate. L-Tyrosine + 2-Oxoglutarate <=> 3-(4-Hydroxyphenyl)pyruvate + L-Glutamate (R00734, EC 2.6.1.1, 2.6.1.9). Catalysed by histidinol-phosphate aminotransferase: hisC_1; aspartate aminotransferase: dapX_1.
* Coniferyl alcohol <=> Guaiacyl lignin (R02596, EC 1.11.1.21). Catalysed by catalase-peroxidase: katG.
* 4-Coumaryl alcohol <=> p-Hydroxyphenyl lignin (R04007, EC 1.11.1.21). Catalysed by catalase-peroxidase: katG.
* Dimethylallyl diphosphate <=> tRNA containing 6-isopentenyladenosine. Dimethylallyl diphosphate + tRNA adenine <=> Diphosphate + tRNA containing 6-isopentenyladenosine (R01122, EC 2.5.1.75). Catalysed by tRNA dimethylallyltransferase: miaA (TVTCOM_20560).
* 2-Oxoglutarate <=> Succinyl-CoA. 2 Reduced ferredoxin + Succinyl-CoA + CO2 + 2 H+ <=> 2 Oxidized ferredoxin + 2-Oxoglutarate + CoA (R01197, EC 1.2.7.11, 1.2.7.3). Catalysed by 2-oxoglutarate/2-oxoacid ferredoxin oxidoreductase subunit alpha: korA; 2-oxoglutarate/2-oxoacid ferredoxin oxidoreductase subunit beta: korB; 2-oxoglutarate ferredoxin oxidoreductase subunit delta: rsxB_11 (TVTCOM_37890).
* 2-Oxoglutarate <=> Succinyl-CoA. 2-Oxoglutarate + CoA + NAD+ <=> Succinyl-CoA + CO2 + NADH + H+ (R08549, EC 1.2.1.105). Catalysed by dihydrolipoyl dehydrogenase: lpdA.
* L-Glutamate <=> 2-Oxoglutarate. 2 L-Glutamate + NADP+ <=> L-Glutamine + 2-Oxoglutarate + NADPH + H+ (R00114, EC 1.4.1.13). Catalysed by glutamate synthase (NADPH) small chain: gltD_1 (TVTCOM_33690).
* Uroporphyrinogen I <=> Coproporphyrinogen I. Uroporphyrinogen I <=> Coproporphyrinogen I + 4 CO2 (R04972, EC 4.1.1.37). Catalysed by uroporphyrinogen decarboxylase: hemE_2, hemE_3.
* 3-Phospho-D-glycerate <=> 3-Phospho-D-glyceroyl phosphate. ATP + 3-Phospho-D-glycerate <=> ADP + 3-Phospho-D-glyceroyl phosphate (R01512, EC 2.7.2.3). Catalysed by phosphoglycerate kinase: pgk (TVTCOM_04630).
* L-Serine <=> Pyruvate. L-Serine <=> Pyruvate + Ammonia (R00220, EC 4.3.1.19). Catalysed by threonine dehydratase: tdcB_1 (TVTCOM_21470), tdcB_2 (TVTCOM_34920).
* L-Serine <=> O-Phospho-L-serine. O-Phospho-L-serine + H2O <=> L-Serine + Orthophosphate (R00582, EC 3.1.3.3). Catalysed by phosphoserine phosphatase: pspA_3 (TVTCOM_21150).
* L-Homocysteine <=> L-Methionine. 5-Methyltetrahydrofolate + L-Homocysteine <=> Tetrahydrofolate + L-Methionine (R00946, EC 2.1.1.13). Catalysed by 5-methyltetrahydrofolate--homocysteine methyltransferase: metH_4 (TVTCOM_38680).
* 2-(2'-Methylthio)ethylmalic acid <=> 3-(2'-Methylthio)ethylmalic acid (R08620, EC 4.2.1.170). Catalysed by 3-isopropylmalate/(R)-2-methylmalate dehydratase large subunit: dmdA.
* 2-Oxo-5-methylthiopentanoic acid <=> Homomethionine. 2-Oxo-5-methylthiopentanoic acid + L-Amino acid <=> Homomethionine + 2-Oxo acid (R08622, EC 2.6.1.-). Catalysed by branched-chain amino acid aminotransferase: ilvE.
* 2-Phospho-D-glycerate <=> Phosphoenolpyruvate. 2-Phospho-D-glycerate <=> Phosphoenolpyruvate + H2O (R00658, EC 4.2.1.11). Catalysed by enolase 1/2/3: eno (TVTCOM_04660).
* 2-Phospho-D-glycerate <=> 3-Phospho-D-glycerate (R01518, EC 5.4.2.12). Catalysed by 2,3-bisphosphoglycerate-independent phosphoglycerate mutase: gpmI (TVTCOM_04650).
* Ammonia <=> L-Glutamine. L-Glutamine + H2O <=> L-Glutamate + Ammonia (R00256, EC 3.5.1.2, 6.3.5.5). Catalysed by glutaminase: glsA2 (TVTCOM_36530); carbamoyl-phosphate synthase large subunit: carB; carbamoyl-phosphate synthase small subunit: carA.
* L-Proline <=> (S)-1-Pyrroline-5-carboxylate. L-Proline + NAD+ <=> (S)-1-Pyrroline-5-carboxylate + NADH + H+ (R01248, EC 1.5.1.2). Catalysed by pyrroline-5-carboxylate reductase: proC_1 (TVTCOM_13680), proC_2 (TVTCOM_23950).
* L-Proline <=> (S)-1-Pyrroline-5-carboxylate. L-Proline + NADP+ <=> (S)-1-Pyrroline-5-carboxylate + NADPH + H+ (R01251, EC 1.5.1.2). Catalysed by pyrroline-5-carboxylate reductase: proC_1, proC_2.
* ATP + Glycerol <=> ADP + sn-Glycerol 3-phosphate (R00847, EC 2.7.1.30). Catalysed by glycerol kinase: glpK_1 (TVTCOM_06520), glpK_2 (TVTCOM_26510).
* Phosphatidylcholine <=> 1,2-Diacyl-sn-glycerol. Phosphatidylcholine + H2O <=> 1,2-Diacyl-sn-glycerol + Choline phosphate (R01312, EC 3.1.4.3). Catalysed by phospholipase C: TVTCOM_35770.
* Phosphatidylethanolamine <=> 1,2-Diacyl-sn-glycerol. Phosphatidylethanolamine + H2O <=> 1,2-Diacyl-sn-glycerol + Ethanolamine phosphate (R02052, EC 3.1.4.3). Catalysed by phospholipase C: TVTCOM_35770.
* S-Adenosylmethioninamine + Putrescine <=> Spermidine. S-Adenosylmethioninamine + Putrescine <=> 5'-Methylthioadenosine + Spermidine (R01920, EC 2.5.1.16). Catalysed by spermidine synthase: speE (TVTCOM_31840).
* sn-Glycerol 3-phosphate <=> Glycerone phosphate. sn-Glycerol 3-phosphate + NAD+ <=> Glycerone phosphate + NADH + H+ (R00842, EC 1.1.1.94). Catalysed by glycerol-3-phosphate dehydrogenase (NAD(P)+): gpsA (TVTCOM_29440).
* sn-Glycerol 3-phosphate <=> Glycerone phosphate. sn-Glycerol 3-phosphate + NADP+ <=> Glycerone phosphate + NADPH + H+ (R00844, EC 1.1.1.94). Catalysed by glycerol-3-phosphate dehydrogenase (NAD(P)+): gpsA.
* sn-Glycerol 3-phosphate <=> Glycerone phosphate. sn-Glycerol 3-phosphate + FAD <=> Glycerone phosphate + FADH2 (R00848, EC 1.1.5.3). Catalysed by glycerol-3-phosphate dehydrogenase: lhgD_1 (TVTCOM_04580), lhgD_2 (TVTCOM_08640).
* D-Ribulose 5-phosphate <=> D-Xylulose 5-phosphate (R01529, EC 5.1.3.1). Catalysed by ribulose-phosphate 3-epimerase: rpe (TVTCOM_29020).
* D-Fructose 6-phosphate <=> D-Fructose 1,6-bisphosphate. ATP + D-Fructose 6-phosphate <=> ADP + D-Fructose 1,6-bisphosphate (R00756, EC 2.7.1.11). Catalysed by 6-phosphofructokinase 1: pfkA (TVTCOM_03140).
* D-Fructose 1,6-bisphosphate <=> Glycerone phosphate + D-Glyceraldehyde 3-phosphate (R01068, EC 4.1.2.13). Catalysed by fructose-bisphosphate aldolase, class II: ydjI (TVTCOM_06370), fba (TVTCOM_36850).
* D-Glyceraldehyde 3-phosphate <=> Glycerone phosphate (R01015, EC 5.3.1.1). Catalysed by triosephosphate isomerase (TIM): tpiA (TVTCOM_04640).
* D-Glyceraldehyde 3-phosphate <=> 3-Phospho-D-glyceroyl phosphate. D-Glyceraldehyde 3-phosphate + Orthophosphate + NAD+ <=> 3-Phospho-D-glyceroyl phosphate + NADH + H+ (R01061, EC 1.2.1.12). Catalysed by glyceraldehyde 3-phosphate dehydrogenase (phosphorylating): gap_1 (TVTCOM_04620).
* D-Glyceraldehyde 3-phosphate + D-Fructose 6-phosphate <=> D-Erythrose 4-phosphate + D-Xylulose 5-phosphate. D-Fructose 6-phosphate + D-Glyceraldehyde 3-phosphate <=> D-Erythrose 4-phosphate + D-Xylulose 5-phosphate (R01067, EC 2.2.1.1). Catalysed by transketolase: aptA_1 (TVTCOM_02520), aptB_1 (TVTCOM_02530), aptB_2 (TVTCOM_38770), aptA_2 (TVTCOM_38780).
* D-Glyceraldehyde 3-phosphate + Sedoheptulose 7-phosphate <=> D-Xylulose 5-phosphate + D-Ribose 5-phosphate. Sedoheptulose 7-phosphate + D-Glyceraldehyde 3-phosphate <=> D-Ribose 5-phosphate + D-Xylulose 5-phosphate (R01641, EC 2.2.1.1). Catalysed by transketolase: aptA_1, aptB_1, aptB_2, aptA_2.
* D-Ribose 5-phosphate <=> 5-Phospho-alpha-D-ribose 1-diphosphate. ATP + D-Ribose 5-phosphate <=> AMP + 5-Phospho-alpha-D-ribose 1-diphosphate (R01049, EC 2.7.6.1). Catalysed by ribose-phosphate pyrophosphokinase: prs (TVTCOM_02070).
* D-Ribose 5-phosphate <=> D-Ribulose 5-phosphate (R01056, EC 5.3.1.6). Catalysed by ribose 5-phosphate isomerase B: ywlF (TVTCOM_02360).
* D-Glyceraldehyde 3-phosphate + Sedoheptulose 7-phosphate <=> D-Erythrose 4-phosphate + D-Fructose 6-phosphate. Sedoheptulose 7-phosphate + D-Glyceraldehyde 3-phosphate <=> D-Erythrose 4-phosphate + D-Fructose 6-phosphate (R08575, EC 2.2.1.2). Catalysed by transaldolase: tal_1 (TVTCOM_13940), tal_2 (TVTCOM_26280), tal_3 (TVTCOM_38760).
* D-Fructose 6-phosphate <=> D-Fructose 1,6-bisphosphate. D-Fructose 1,6-bisphosphate + H2O <=> D-Fructose 6-phosphate + Orthophosphate (R00762, EC 3.1.3.11). Catalysed by fructose-1,6-bisphosphatase II: glpX (TVTCOM_02270); fructose-1,6-bisphosphatase III: fbp (TVTCOM_10970).
* L-2-Aminoadipate <=> 2-Oxoadipate. L-2-Aminoadipate + 2-Oxoglutarate <=> 2-Oxoadipate + L-Glutamate (R01939, EC 2.6.1.39). Catalysed by 2-aminoadipate transaminase: lysN_3.
* 2-Oxoadipate <=> Glutaryl-CoA. 2-Oxoadipate + CoA + NAD+ <=> Glutaryl-CoA + CO2 + NADH + H+ (R01933, EC 1.2.1.-). Catalysed by dihydrolipoyl dehydrogenase: lpdA.
* Indole <=> L-Tryptophan. L-Serine + Indole <=> L-Tryptophan + H2O (R00674, EC 4.2.1.20). Catalysed by tryptophan synthase beta chain: trpB.
* S-Adenosyl-L-methionine <=> S-Adenosylmethioninamine. S-Adenosyl-L-methionine + H+ <=> S-Adenosylmethioninamine + CO2 (R00178, EC 4.1.1.50). Catalysed by S-adenosylmethionine decarboxylase: speH (TVTCOM_31850).
* L-Arginine <=> Urea + L-Ornithine. L-Arginine + H2O <=> L-Ornithine + Urea (R00551, EC 3.5.3.1). Catalysed by arginase: arg (TVTCOM_23670).
* L-Arginine <=> Agmatine. L-Arginine <=> Agmatine + CO2 (R00566, EC 4.1.1.19). Catalysed by arginine decarboxylase: speA_1 (TVTCOM_01710), speA_2 (TVTCOM_31860).
* Agmatine <=> Putrescine. Agmatine + H2O <=> Putrescine + Urea (R01157, EC 3.5.3.11). Catalysed by agmatinase: speB (TVTCOM_31830).
* Agmatine <=> N-Carbamoylputrescine. Agmatine + H2O <=> N-Carbamoylputrescine + Ammonia (R01416, EC 3.5.3.12). Catalysed by agmatine deiminase: aguA (TVTCOM_09850).
* Prephenate <=> 3-(4-Hydroxyphenyl)pyruvate. Prephenate + NAD+ <=> 3-(4-Hydroxyphenyl)pyruvate + CO2 + NADH + H+ (R01728, EC 1.3.1.12). Catalysed by prephenate dehydrogenase: tyrC (TVTCOM_17170).
* Isocitrate <=> 2-Oxoglutarate. Isocitrate + NAD+ <=> 2-Oxoglutarate + CO2 + NADH + H+ (R00709, EC 1.1.1.41). Catalysed by isocitrate dehydrogenase (NAD+): icd (TVTCOM_20280).
* (S)-Malate <=> Fumarate. (S)-Malate <=> Fumarate + H2O (R01082, EC 4.2.1.2). Catalysed by fumarate hydratase subunit alpha: ttdA (TVTCOM_09030); fumarate hydratase subunit beta: fumB (TVTCOM_09040).
* D-Glucose 1-phosphate <=> alpha-D-Glucose 6-phosphate (R00959, EC 5.4.2.2). Catalysed by phosphoglucomutase: pgcA (TVTCOM_24570).
* alpha-D-Glucose 6-phosphate <=> beta-D-Glucose 6-phosphate (R02739, EC 5.3.1.9). Catalysed by glucose-6-phosphate isomerase: pgi (TVTCOM_03690).
* alpha-D-Glucose 6-phosphate <=> beta-D-Fructose 6-phosphate (R02740, EC 5.3.1.9). Catalysed by glucose-6-phosphate isomerase: pgi.
* alpha-D-Glucose 6-phosphate <=> D-Fructose 6-phosphate (R13199, EC 5.3.1.9). Catalysed by glucose-6-phosphate isomerase: pgi.
* D-Glucose 1-phosphate <=> D-Glucose 6-phosphate (R08639, EC 5.4.2.2). Catalysed by phosphoglucomutase: pgcA.
* D-Glucose 6-phosphate <=> D-Glucose. ATP + D-Glucose <=> ADP + D-Glucose 6-phosphate (R00299, EC 2.7.1.2). Catalysed by glucokinase: glcK (TVTCOM_07620).
* D-Glucose 6-phosphate <=> D-Fructose 6-phosphate (R00771, EC 5.3.1.9). Catalysed by glucose-6-phosphate isomerase: pgi.
* Starch <=> D-Glucose 1-phosphate. Starch + Orthophosphate <=> Amylose + D-Glucose 1-phosphate (R02111, EC 2.4.1.1). Catalysed by glycogen phosphorylase: malP_1 (TVTCOM_00190), glgP (TVTCOM_34690); 4-alpha-glucanotransferase: malQ (TVTCOM_00230).
* L-Homoserine <=> O-Succinyl-L-homoserine. Succinyl-CoA + L-Homoserine <=> CoA + O-Succinyl-L-homoserine (R01777, EC 2.3.1.46). Catalysed by homoserine O-succinyltransferase/O-acetyltransferase: metAA1 (TVTCOM_29810).
* L-Threonine <=> Glycine. L-Threonine <=> Glycine + Acetaldehyde (R00751, EC 4.1.2.48). Catalysed by threonine aldolase: ltaE (TVTCOM_21230).
* L-Threonine <=> 2-Oxobutanoate. L-Threonine <=> 2-Oxobutanoate + Ammonia (R00996, EC 4.3.1.19). Catalysed by threonine dehydratase: tdcB_1, tdcB_2.
* Aminofructose 6-phosphate <=> Iminoerythrose 4-phosphate. Aminofructose 6-phosphate + D-Ribose 5-phosphate <=> Iminoerythrose 4-phosphate + Sedoheptulose 7-phosphate (R06590, EC 2.2.1.1). Catalysed by transketolase: aptA_1, aptB_1, aptB_2, aptA_2.
* IMP <=> 1-(5'-Phosphoribosyl)-5-formamido-4-imidazolecarboxamide. IMP + H2O <=> 1-(5'-Phosphoribosyl)-5-formamido-4-imidazolecarboxamide (R01127, EC 3.5.4.10). Catalysed by phosphoribosylaminoimidazolecarboxamide formyltransferase / IMP cyclohydrolase: purH_1 (TVTCOM_27610), purH_2 (TVTCOM_37360).
* IMP <=> Xanthosine 5'-phosphate. IMP + NAD+ + H2O <=> Xanthosine 5'-phosphate + NADH + H+ (R01130, EC 1.1.1.205). Catalysed by IMP dehydrogenase: guaB (TVTCOM_37450).
* Xanthosine 5'-phosphate <=> Xanthine. Xanthosine 5'-phosphate + Diphosphate <=> Xanthine + 5-Phospho-alpha-D-ribose 1-diphosphate (R02142, EC 2.4.2.22, 2.4.2.8). Catalysed by hypoxanthine phosphoribosyltransferase: hpt_1 (TVTCOM_04120), hpt_2 (TVTCOM_10760); xanthine phosphoribosyltransferase: xpt (TVTCOM_03930).
* Xanthosine 5'-phosphate <=> Xanthosine. Xanthosine 5'-phosphate + H2O <=> Xanthosine + Orthophosphate (R02719, EC 3.1.3.5). Catalysed by 5'/3'-nucleotidase: surE (TVTCOM_12610).
* Xanthosine <=> Xanthine. Xanthosine + Orthophosphate <=> Xanthine + alpha-D-Ribose 1-phosphate (R02297, EC 2.4.2.1). Catalysed by purine-nucleoside phosphorylase: punA (TVTCOM_11820); purine-nucleoside phosphorylase: deoD (TVTCOM_20860); purine/pyrimidine-nucleoside phosphorylase: ppnP (TVTCOM_23940).
* L-Asparagine <=> L-Aspartate. ATP + L-Aspartate + Ammonia <=> AMP + Diphosphate + L-Asparagine (R00483, EC 6.3.1.1). Catalysed by aspartate--ammonia ligase: asnA (TVTCOM_30020).
* L-Asparagine <=> L-Aspartate. L-Asparagine + H2O <=> L-Aspartate + Ammonia (R00485, EC 3.5.1.1). Catalysed by L-asparaginase: ansA (TVTCOM_35940).
* L-Asparagine <=> L-Aspartate. ATP + L-Aspartate + L-Glutamine + H2O <=> AMP + Diphosphate + L-Asparagine + L-Glutamate (R00578, EC 6.3.5.4). Catalysed by asparagine synthase (glutamine-hydrolysing): asnO (TVTCOM_06510).
* (S)-Lactate <=> Pyruvate. (S)-Lactate + NAD+ <=> Pyruvate + NADH + H+ (R00703, EC 1.1.1.27). Catalysed by L-lactate dehydrogenase: ldh1 (TVTCOM_19920), ldh (TVTCOM_32950).
* Ethanol <=> Acetaldehyde. Ethanol + NAD+ <=> Acetaldehyde + NADH + H+ (R00754, EC 1.1.1.1). Catalysed by acetaldehyde dehydrogenase / alcohol dehydrogenase: adhE_1 (TVTCOM_05440), adhE_2 (TVTCOM_30030), adhE_3 (TVTCOM_30090).
* 5-Phosphoribosylamine <=> 5-Phospho-alpha-D-ribose 1-diphosphate. 5-Phosphoribosylamine + Diphosphate + L-Glutamate <=> L-Glutamine + 5-Phospho-alpha-D-ribose 1-diphosphate + H2O (R01072, EC 2.4.2.14). Catalysed by amidophosphoribosyltransferase: purF (TVTCOM_37390).
* L-Leucine <=> 4-Methyl-2-oxopentanoate. L-Leucine + 2-Oxoglutarate <=> 4-Methyl-2-oxopentanoate + L-Glutamate (R01090, EC 2.6.1.42). Catalysed by branched-chain amino acid aminotransferase: ilvE.
* alpha-D-Glucose <=> beta-D-Glucose (R01602, EC 5.1.3.3). Catalysed by aldose 1-epimerase: mro (TVTCOM_32930).
* beta-D-Glucose <=> beta-D-Glucose 6-phosphate. ATP + beta-D-Glucose <=> ADP + beta-D-Glucose 6-phosphate (R01600, EC 2.7.1.2). Catalysed by glucokinase: glcK.
* Apo-[acyl-carrier protein] <=> Acyl-carrier protein. CoA + Apo-[acyl-carrier protein] <=> Adenosine 3',5'-bisphosphate + Acyl-carrier protein (R01625, EC 2.7.8.7). Catalysed by holo-[acyl-carrier protein] synthase: acpS_1 (TVTCOM_02480), acpS_2 (TVTCOM_05460).
* alpha-D-Glucose <=> alpha-D-Glucose 6-phosphate. ATP + alpha-D-Glucose <=> ADP + alpha-D-Glucose 6-phosphate (R01786, EC 2.7.1.2). Catalysed by glucokinase: glcK.
* Prunasin <=> Mandelonitrile. Prunasin + H2O <=> Mandelonitrile + D-Glucose (R02558, EC 3.2.1.21). Catalysed by beta-glucosidase: bglB.
* Prunasin <=> Amygdalin. Prunasin + D-Glucose <=> Amygdalin + H2O (R02985, EC 3.2.1.21). Catalysed by beta-glucosidase: bglB.
* 5-Phosphoribosylamine <=> 5'-Phosphoribosylglycinamide. ATP + 5-Phosphoribosylamine + Glycine <=> ADP + Orthophosphate + 5'-Phosphoribosylglycinamide (R04144, EC 6.3.4.13). Catalysed by phosphoribosylamine---glycine ligase: purD (TVTCOM_37350).
* 5'-Phosphoribosylglycinamide <=> 5'-Phosphoribosyl-N-formylglycinamide. 10-Formyltetrahydrofolate + 5'-Phosphoribosylglycinamide <=> Tetrahydrofolate + 5'-Phosphoribosyl-N-formylglycinamide (R04325, EC 2.1.2.2). Catalysed by phosphoribosylglycinamide formyltransferase 1: purN (TVTCOM_37370).
* 5'-Phosphoribosyl-N-formylglycinamide <=> 2-(Formamido)-N1-(5'-phosphoribosyl)acetamidine. ATP + 5'-Phosphoribosyl-N-formylglycinamide + L-Glutamine + H2O <=> ADP + Orthophosphate + 2-(Formamido)-N1-(5'-phosphoribosyl)acetamidine + L-Glutamate (R04463, EC 6.3.5.3). Catalysed by phosphoribosylformylglycinamidine synthase: purL (TVTCOM_37340).
* 2-(Formamido)-N1-(5'-phosphoribosyl)acetamidine <=> Aminoimidazole ribotide. ATP + 2-(Formamido)-N1-(5'-phosphoribosyl)acetamidine <=> ADP + Orthophosphate + Aminoimidazole ribotide (R04208, EC 6.3.3.1). Catalysed by phosphoribosylformylglycinamidine cyclo-ligase: purM (TVTCOM_37380).
* 1-(5-Phospho-D-ribosyl)-5-amino-4-imidazolecarboxylate <=> 1-(5'-Phosphoribosyl)-5-amino-4-(N-succinocarboxamide)-imidazole. ATP + 1-(5-Phospho-D-ribosyl)-5-amino-4-imidazolecarboxylate + L-Aspartate <=> ADP + Orthophosphate + 1-(5'-Phosphoribosyl)-5-amino-4-(N-succinocarboxamide)-imidazole (R04591, EC 6.3.2.6). Catalysed by phosphoribosylaminoimidazole-succinocarboxamide synthase: purC (TVTCOM_37400).
* 1-(5'-Phosphoribosyl)-5-amino-4-(N-succinocarboxamide)-imidazole <=> 1-(5'-Phosphoribosyl)-5-amino-4-imidazolecarboxamide. 1-(5'-Phosphoribosyl)-5-amino-4-(N-succinocarboxamide)-imidazole <=> Fumarate + 1-(5'-Phosphoribosyl)-5-amino-4-imidazolecarboxamide (R04559, EC 4.3.2.2). Catalysed by adenylosuccinate lyase: purB (TVTCOM_26880).
* 1-(5'-Phosphoribosyl)-5-amino-4-imidazolecarboxamide <=> 1-(5'-Phosphoribosyl)-5-formamido-4-imidazolecarboxamide. 10-Formyltetrahydrofolate + 1-(5'-Phosphoribosyl)-5-amino-4-imidazolecarboxamide <=> Tetrahydrofolate + 1-(5'-Phosphoribosyl)-5-formamido-4-imidazolecarboxamide (R04560, EC 2.1.2.3). Catalysed by phosphoribosylaminoimidazolecarboxamide formyltransferase / IMP cyclohydrolase: purH_1, purH_2.
* Links Sinigrin and Sinigrin-6-phosphate. Sinigrin + Protein N(pi)-phospho-L-histidine <=> Sinigrin-6-phosphate + Protein histidine (R13791, EC 2.7.1.-). Catalysed by beta-glucoside PTS system EIICBA component: bglF (TVTCOM_07500).
* UDP-glucose <=> D-Glucose 1-phosphate. UTP + D-Glucose 1-phosphate <=> Diphosphate + UDP-glucose (R00289, EC 2.7.7.9). Catalysed by UTP--glucose-1-phosphate uridylyltransferase: gtaB_1 (TVTCOM_02240).
* Enzyme N6-(dihydrolipoyl)lysine + NAD+ <=> Enzyme N6-(lipoyl)lysine + NADH + H+ (R07618, EC 1.8.1.4). Catalysed by dihydrolipoyl dehydrogenase: lpdA.
* Sinigrin-6-phosphate + H2O <=> Allyl isothiocyanate + Sulfate + D-Glucose 6-phosphate (R13792, EC 3.2.1.86). Catalysed by 6-phospho-beta-glucosidase: bglH (TVTCOM_07510), bglA (TVTCOM_07520).

Other genes on the map:
* ppdK (TVTCOM_31310): pyruvate, orthophosphate dikinase [K01006; EC 2.7.9.1]
* plsX (TVTCOM_28800): phosphate acyltransferase [K03621; EC 2.3.1.274]

Modules complete in this genome:
* Lysine biosynthesis, DAP aminotransferase pathway, aspartate => lysine (M00527)
* Cysteine biosynthesis, serine => cysteine (M00021)
* Threonine biosynthesis, aspartate => homoserine => threonine (M00018)
